One subsystem of Model Exported from COBRA Toolbox (sysbiolux/ISB705MetabolicNetworkModeling), a genome-scale metabolic model of Arabidopsis thaliana: 44 reactions and 71 genes.

1. malate oxidoreductase, putative, EC 1.1.1.38, 4.1.1.3
   (S)-Malate_c + NAD+ => CO2_c + NADH + Pyruvate_c  (unknownCompartment3)

2. phosphoenolpyruvate carboxylase, putative / PEP carboxylase, putative (PPC1), EC 4.1.1.31
   Orthophosphate_c + Oxaloacetate_c <=> CO2_c + H2O_c + Phosphoenolpyruvate_c  (unknownCompartment3)
   Genes: PPC1 or PPC4 or PPC2 or PPC3

3. fructose-1,6-bisphosphatase, putative / D-fructose-1,6-bisphosphate 1-phosphohydrolase, putative / FBPase, putative, EC 3.1.3.11
   D-Fructose 1,6-bisphosphate + H2O_c => D-Fructose 6-phosphate + Orthophosphate_c  (unknownCompartment3)
   Genes: FBP or HCEF1

4. glyceraldehyde 3-phosphate dehydrogenase, chloroplast, putative / NADP-dependent glyceraldehydephosphate dehydrogenase, putative, EC 1.2.1.12, 1.2.1.13, 1.2.1.59
   (2R)-2-Hydroxy-3-(phosphonooxy)-propanal_c + NAD+ + Orthophosphate_c <=> 3-Phospho-D-glyceroyl phosphate + H+_c + NADH  (unknownCompartment3)
   Genes: GAPA-2 or GAPC2 or GAPCP-2 or GAPB or GAPCP-1 or GAPC1 or GAPA

5. phosphoglycerate kinase, putative, EC 2.7.2.3
   3-Phospho-D-glycerate_c + ATP_c <=> 3-Phospho-D-glyceroyl phosphate + ADP_c  (unknownCompartment3)
   Genes: AT1G56190 or PGK or PGK1

6. pyruvate kinase, putative, EC 2.7.1.40
   ADP_c + Phosphoenolpyruvate_c => ATP_c + Pyruvate_c  (unknownCompartment3)
   Genes: PKp3 or AT3G04050 or AT3G25960 or AT3G49160 or AT3G52990 or AT3G55650 or AT3G55810 or AT4G26390 or AT5G08570 or PKP-BETA1 or AT5G56350 or AT5G63680

7. phosphoenolpyruvate carboxykinase [ATP], putative / PEP carboxykinase, putative / PEPCK, putative, EC 4.1.1.49
   ATP_c + Oxaloacetate_c => ADP_c + CO2_c + Phosphoenolpyruvate_c  (unknownCompartment3)
   Genes: PCK1 or PCK2

8. pyruvate kinase, putative, EC 2.7.1.40
   NDP + Phosphoenolpyruvate_c => Nucleoside triphosphate + Pyruvate_c  (unknownCompartment3)
   Genes: PKp3 or AT3G04050 or AT3G25960 or AT3G49160 or AT3G52990 or AT3G55650 or AT3G55810 or AT4G26390 or AT5G08570 or PKP-BETA1 or AT5G56350 or AT5G63680

9. alanine aminotransferase, putative, EC 2.6.1.2
   2-Oxoglutarate_c + L-Alanine_c <=> L-Glutamate_c + Pyruvate_c  (unknownCompartment3)
   Genes: AOAT2

10. aspartate aminotransferase, cytoplasmic isozyme 2 / transaminase A (ASP4), EC 2.6.1.1
   2-Oxoglutarate_c + L-Aspartate_c <=> L-Glutamate_c + Oxaloacetate_c  (unknownCompartment3)
   Genes: ASP4 or ASP1 or ASP5 or ASP3 or ASP2

11. malate dehydrogenase, cytosolic, putative, EC 1.1.1.37
   (S)-Malate_c + NAD+ <=> H+_c + NADH + Oxaloacetate_c  (unknownCompartment3)
   Genes: c-NAD-MDH1 or mMDH1 or PMDH1 or mMDH2 or MDH or PMDH2 or c-NAD-MDH2 or c-NAD-MDH3 or AT5G58330

12. phosphoribulokinase (PRK) / phosphopentokinase, EC 2.7.1.19
   ATP_c + D-Ribulose 5-phosphate => ADP_c + D-Ribulose 1,5-bisphosphate  (unknownCompartment3)
   Genes: PRK

13. sedoheptulose-1,7-bisphosphatase, chloroplast / sedoheptulose-bisphosphatase, EC 3.1.3.11
   H2O_c + Sedoheptulose 1,7-bisphosphate => Orthophosphate_c + Sedoheptulose 7-phosphate  (unknownCompartment3)
   Genes: FBP or HCEF1

14. malate oxidoreductase, putative, EC 1.1.1.38, 1.1.1.39, 4.1.1.3
   (S)-Malate_p + NADP+ => CO2_p + NADPH + Pyruvate_p  (unknownCompartment6)
   Genes: NAD-ME2

15. ribulose bisphosphate carboxylase small chain 1A / RuBisCO small subunit 1A (RBCS-1A) (ATS1A), EC 4.1.1.39
   CO2_p + D-Ribulose 1,5-bisphosphate + H2O_p => 2 3-Phospho-D-glycerate_p  (unknownCompartment6)
   Genes: rbcL or RBCS1A or RBCS3B or RBCS2B or RBCS1B

16. phosphoglycerate kinase, putative, EC 2.7.2.3
   3-Phospho-D-glycerate_p + ATP_p <=> 3-Phospho-D-glyceroyl phosphate + ADP_p  (unknownCompartment6)
   Genes: AT1G56190 or PGK or PGK1

17. glyceraldehyde 3-phosphate dehydrogenase A, chloroplast (GAPA) / NADP-dependent glyceraldehydephosphate dehydrogenase subunit A, EC 1.2.1.12, 1.2.1.59
   (2R)-2-Hydroxy-3-(phosphonooxy)-propanal_p + NAD+ + Orthophosphate_p <=> 3-Phospho-D-glyceroyl phosphate + H+_p + NADH  (unknownCompartment6)
   Genes: GAPA-2 or GAPC2 or GAPCP-2 or GAPB or GAPCP-1 or GAPC1

18. glyceraldehyde 3-phosphate dehydrogenase, chloroplast, putative / NADP-dependent glyceraldehydephosphate dehydrogenase, putative, EC 1.2.1.59
   (2R)-2-Hydroxy-3-(phosphonooxy)-propanal_p + NADP+ + Orthophosphate_p <=> 3-Phospho-D-glyceroyl phosphate + H+_p + NADPH  (unknownCompartment6)

19. malate dehydrogenase [NAD], chloroplast (MDH), EC 1.1.1.37
   (S)-Malate_p + NAD+ <=> H+_p + NADH + Oxaloacetate_p  (unknownCompartment6)
   Genes: c-NAD-MDH1 or mMDH1 or PMDH1 or mMDH2 or MDH or PMDH2 or c-NAD-MDH2 or c-NAD-MDH3 or AT5G58330

20. malate dehydrogenase [NADP], chloroplast, putative, EC 1.1.1.82
   (S)-Malate_p + NADP+ <=> H+_p + NADPH + Oxaloacetate_p  (unknownCompartment6)

21. aspartate aminotransferase, chloroplast (transaminase A/Asp3), EC 2.6.1.1
   2-Oxoglutarate_p + L-Aspartate <=> L-Glutamate_p + Oxaloacetate_p  (unknownCompartment6)
   Genes: ASP4 or ASP1 or ASP5 or ASP3 or ASP2

22. alanine aminotransferase, putative, EC 2.6.1.2
   2-Oxoglutarate_p + L-Alanine <=> L-Glutamate_p + Pyruvate_p  (unknownCompartment6)
   Genes: AOAT2

23. pyruvate phosphate dikinase family protein, EC 2.7.9.1
   ATP_p + Orthophosphate_p + Pyruvate_p => AMP + Phosphoenolpyruvate_p + Pyrophosphate_p  (unknownCompartment6)
   Genes: PPDK

24. pyruvate kinase, putative, EC 2.7.1.40
   ADP_p + Phosphoenolpyruvate_p => ATP_p + Pyruvate_p  (unknownCompartment6)
   Genes: PKp3 or AT3G04050 or AT3G25960 or AT3G49160 or AT3G52990 or AT3G55650 or AT3G55810 or AT4G26390 or AT5G08570 or PKP-BETA1 or AT5G56350 or AT5G63680

25. phosphoribulokinase (PRK) / phosphopentokinase, EC 2.7.1.19
   ATP_p + D-Ribulose 5-phosphate => ADP_p + D-Ribulose 1,5-bisphosphate  (unknownCompartment6)
   Genes: PRK

26. malate dehydrogenase [NAD], mitochondrial, EC 1.1.1.37
   (S)-Malate_m + NAD+ <=> H+_m + NADH + Oxaloacetate_m  (unknownCompartment5)
   Genes: c-NAD-MDH1 or mMDH1 or PMDH1 or mMDH2 or MDH or PMDH2 or c-NAD-MDH2 or c-NAD-MDH3 or AT5G58330

27. malate dehydrogenase [NADP], chloroplast, putative, EC 1.1.1.82
   (S)-Malate_m + NADP+ <=> H+_m + NADPH + Oxaloacetate_m  (unknownCompartment5)

28. aspartate aminotransferase, mitochondrial / transaminase A (ASP1), EC 2.6.1.1
   2-Oxoglutarate_m + L-Aspartate_m <=> L-Glutamate_m + Oxaloacetate_m  (unknownCompartment5)
   Genes: ASP4 or ASP1 or ASP5 or ASP3 or ASP2

29. malate dehydrogenase, glyoxysomal, putative, EC 1.1.1.37
   (S)-Malate_x + NAD+_x <=> H+_x + NADH_x + Oxaloacetate_x  (unknownCompartment8)
   Genes: c-NAD-MDH1 or mMDH1 or PMDH1 or mMDH2 or MDH or PMDH2 or c-NAD-MDH2 or c-NAD-MDH3 or AT5G58330

30. fructose-bisphosphate aldolase, putative, EC 4.1.2.13
   beta-D-Fructose 1,6-bisphosphate <=> (2R)-2-Hydroxy-3-(phosphonooxy)-propanal_c + Glycerone phosphate_c  (unknownCompartment3)
   Genes: PDE345 or FBA1 or FBA6 or FBA8 or FBA7 or FBA5 or FBA2 or FBA4

31. triosephosphate isomerase, chloroplast, putative, EC 5.3.1.1
   (2R)-2-Hydroxy-3-(phosphonooxy)-propanal_c <=> Glycerone phosphate_c  (unknownCompartment3)
   Genes: TIM or TPI

32. fructose-bisphosphate aldolase, putative, EC 4.1.2.13
   D-Erythrose 4-phosphate + Glycerone phosphate_c => Sedoheptulose 1,7-bisphosphate  (unknownCompartment3)
   Genes: PDE345 or FBA1 or FBA6 or FBA8 or FBA7 or FBA5 or FBA2 or FBA4

33. transketolase, putative, EC 2.2.1.1
   (2R)-2-Hydroxy-3-(phosphonooxy)-propanal_c + D-Sedoheptulose 7-phosphate <=> D-Ribose 5-phosphate + D-Xylulose 5-phosphate  (unknownCompartment3)
   Genes: AT2G45290 or AT3G60750

34. ribose 5-phosphate isomerase-related, EC 5.3.1.6
   D-Ribose 5-phosphate <=> D-Ribulose 5-phosphate  (unknownCompartment3)
   Genes: RSW10 or RPI2 or EMB3119

35. ribulose-phosphate 3-epimerase, cytosolic, putative / pentose-5-phosphate 3-epimerase, putative, EC 5.1.3.1
   D-Ribulose 5-phosphate <=> D-Xylulose 5-phosphate  (unknownCompartment3)
   Genes: AT1G63290 or AT3G01850 or RPE

36. fructose-bisphosphate aldolase, putative, EC 4.1.2.13
   beta-D-Fructose 1,6-bisphosphate <=> (2R)-2-Hydroxy-3-(phosphonooxy)-propanal_p + Glycerone phosphate_p  (unknownCompartment6)
   Genes: PDE345 or FBA1 or FBA6 or FBA8 or FBA7 or FBA5 or FBA2 or FBA4

37. triosephosphate isomerase, chloroplast, putative, EC 5.3.1.1
   (2R)-2-Hydroxy-3-(phosphonooxy)-propanal_p <=> Glycerone phosphate_p  (unknownCompartment6)
   Genes: TIM or TPI

38. fructose-bisphosphate aldolase, putative, EC 4.1.2.13
   D-Erythrose 4-phosphate + Glycerone phosphate_p => Sedoheptulose 1,7-bisphosphate  (unknownCompartment6)
   Genes: PDE345 or FBA1 or FBA6 or FBA8 or FBA7 or FBA5 or FBA2 or FBA4

39. sedoheptulose-1,7-bisphosphatase, chloroplast / sedoheptulose-bisphosphatase, EC 3.1.3.11
   H2O_p + Sedoheptulose 1,7-bisphosphate => Orthophosphate_p + Sedoheptulose 7-phosphate  (unknownCompartment6)
   Genes: FBP or HCEF1

40. fructose-bisphosphate aldolase, putative, EC 4.1.2.13
   (2R)-2-Hydroxy-3-(phosphonooxy)-propanal_p + Glycerone phosphate_p => D-Fructose 1,6-bisphosphate  (unknownCompartment6)
   Genes: PDE345 or FBA1 or FBA6 or FBA8 or FBA7 or FBA5 or FBA2 or FBA4

41. fructose-1,6-bisphosphatase, putative / D-fructose-1,6-bisphosphate 1-phosphohydrolase, putative / FBPase, putative, EC 3.1.3.11
   D-Fructose 1,6-bisphosphate + H2O_p => D-Fructose 6-phosphate + Orthophosphate_p  (unknownCompartment6)
   Genes: FBP or HCEF1

42. transketolase, putative, EC 2.2.1.1
   (2R)-2-Hydroxy-3-(phosphonooxy)-propanal_p + D-Sedoheptulose 7-phosphate <=> D-Ribose 5-phosphate + D-Xylulose 5-phosphate  (unknownCompartment6)
   Genes: AT2G45290 or AT3G60750

43. ribose 5-phosphate isomerase-related, EC 5.3.1.6
   D-Ribose 5-phosphate <=> D-Ribulose 5-phosphate  (unknownCompartment6)
   Genes: RSW10 or RPI2 or EMB3119

44. ribulose-phosphate 3-epimerase, cytosolic, putative / pentose-5-phosphate 3-epimerase, putative, EC 5.1.3.1
   D-Ribulose 5-phosphate <=> D-Xylulose 5-phosphate  (unknownCompartment6)
   Genes: AT1G63290 or AT3G01850 or RPE

Subsystem: Carbon fixation